# De Novo Triacylglycerol Biosynthesis TG(a-21:0/a-15:0/i-19:0) (SMP0110532, PW111575)

Organism: Bos taurus
Category: Metabolic

## Description
A triglyceride (TG, triacylglycerol, TAG, or triacylglyceride) is an ester derived from glycerol and three fatty acids. Triglycerides are the main constituents of body fat in humans and other animals, as well as vegetable fat. They are also present in the blood to enable the bidirectional transference of adipose fat and blood glucose from the liver, and are a major component of human skin oils (Wikipedia). De novo biosynthesis of triglycerides is also known as the phosphatidic acid pathway, and it is mainly associated with the liver and adipose tissue. All membrane-localized enzymes are coloured dark green in the image. First, dihydroxyacetone phosphate (or glycerone phosphate) from glycolysis is used by the cytosolic enzyme glycerol-3-phosphate dehydrogenase [NAD(+)] to synthesize sn-glycerol 3-phosphate. Second, the mitochondrial outer membrane enzyme glycerol-3-phosphate acyltransferase esterifies an acyl-group to the sn-1 position of sn-glycerol 3-phosphate to form 1-acyl-sn-glycerol 3-phosphate (lysophosphatidic acid or LPA). The next three steps are localized to the endoplasmic reticulum membrane. The enzyme 1-acyl-sn-glycerol-3-phosphate acyltransferase converts LPA into phosphatidic acid (1,2-diacyl-sn-glycerol 3-phosphate) by esterifying an acyl-group to the sn-2 position of the glycerol backbone. Next, magnesium-dependent phosphatidate phosphatase catalyzes the conversion of phosphatidic acid into diacylglycerol. Last, the enzyme diacylglycerol O-acyltransferase synthesizes triacylglycerol from diacylglycerol and a fatty acyl-CoA.

## Proteins
Glycerol-3-phosphate dehydrogenase [NAD(+)], cytoplasmic (GPD1, Q5EA88); Dihydroxyacetone phosphate acyltransferase (GNPAT, A4IF87); Lipin 1 (LPIN1, E1BPE8); Diacylglycerol O-acyltransferase 1 (DGAT1, Q8MK44); 1-acyl-sn-glycerol-3-phosphate acyltransferase alpha (AGPAT1, Q95JH2)

## Metabolites
Anteisoheneicosanoyl-CoA; Anteisopentadecanoyl-CoA; Coenzyme A; DG(a-21:0/a-15:0/0:0); Dihydroxyacetone phosphate; Glycerol 3-phosphate; Hydrogen Ion; Isononadecanoyl-CoA; LPA(a-21:0/0:0); NAD; NADH; PA(a-21:0/a-15:0); Phosphate; TG(a-21:0/a-15:0/i-19:0); Water

## Reactions and transport
1. NADH + Dihydroxyacetone phosphate + Hydrogen Ion => NAD + Glycerol 3-phosphate; enzyme: Glycerol-3-phosphate dehydrogenase [NAD(+)], cytoplasmic (GPD1)
2. Anteisoheneicosanoyl-CoA + Glycerol 3-phosphate => Coenzyme A + LPA(a-21:0/0:0); enzyme: Dihydroxyacetone phosphate acyltransferase (GNPAT)
3. Transport: LPA(a-21:0/0:0) [Mitochondrial Outer Membrane] => LPA(a-21:0/0:0) [Endoplasmic Reticulum Membrane]
4. Anteisopentadecanoyl-CoA + LPA(a-21:0/0:0) => Coenzyme A + PA(a-21:0/a-15:0); enzyme: 1-acyl-sn-glycerol-3-phosphate acyltransferase alpha (AGPAT1)
5. Water + PA(a-21:0/a-15:0) => DG(a-21:0/a-15:0/0:0) + Phosphate; enzyme: Lipin 1 (LPIN1)
6. DG(a-21:0/a-15:0/0:0) + Isononadecanoyl-CoA => Coenzyme A + TG(a-21:0/a-15:0/i-19:0); enzyme: Diacylglycerol O-acyltransferase 1 (DGAT1)

## Linked pathways
Glycolysis via Dihydroxyacetone phosphate